One subsystem of S43_minglc_871_04-11-2021 (andreas-wagner-uzh/community-assembly-2022), a genome-scale metabolic model of an organism or community that the file does not name: 7 reactions.
The model file names no subsystems; reactions are grouped by the subsystem or pathway that their identifiers have in BiGG, VMH, KEGG or MetaCyc, so a group may be only a fragment of its pathway.

- H2O + Homocysteine <=> NH3 + 2-Oxobutyrate + H2S in the cytosol. L-Homocysteine hydrogen-sulfide-lyase (deaminating), no gene assigned.
- H2O + O2 + MTTL <=> H2O2 + Formaldehyde + H2S in the cytosol. Methanethiol:oxygen oxidoreductase, no gene assigned.
- H2O + O2 + S <=> Sulfite in the cytosol. Sulfur:oxygen oxidoreductase, no gene assigned.
- H2O + 3-phosphoadenylylsulfate => Phosphate + APS in the cytosol. 3'-Phospho-5'-adenylyl sulfate 3'(2')-phosphohydrolase, no gene assigned.
- 2 GSH + APS => AMP + Sulfite + gthox in the cytosol. AMP,sulfite:glutathione-disulfide oxidoreductase, no gene assigned.
- APS + fadh2 => FAD + AMP + Sulfite in the cytosol. AMP,sulfite:(FAD) oxidoreductase, no gene assigned.
- H2O + APS => AMP + Sulfate in the cytosol. Adenylylsulfate sulfohydrolase, no gene assigned.

Subsystem: Sulfur metabolism